Alanine, aspartate and glutamate metabolism in Staphylococcus aureus
Subsystem of KBase model GCF_001456215.1, a genome-scale metabolic model of Staphylococcus aureus. It holds 11 reactions and 11 genes.
The model file names no subsystems; reactions are grouped by the subsystem or pathway that their identifiers have in BiGG, VMH, KEGG or MetaCyc, so a group may be only a fragment of its pathway.

- 2 H2O + NAD + 1-Pyrroline-5-carboxylate <=> NADH + L-Glutamate + H+ in the cytosol. (S)-1-pyrroline-5-carboxylate:NAD+ oxidoreductase (EC 1.5.1.12), encoded by NI36_RS12715.
- L-Glutamine + D-fructose-6-phosphate <=> L-Glutamate + D-Glucosamine phosphate in the cytosol. L-glutamine:D-fructose-6-phosphate isomerase (deaminating) (EC 2.6.1.16), encoded by NI36_RS10555.
- H2O + NAD + L-Glutamate <=> NADH + NH3 + 2-Oxoglutarate + H+ in the cytosol. L-Glutamate:NAD+ oxidoreductase (deaminating) (EC 1.4.1.2, 1.4.1.3, 1.4.1.4), encoded by NI36_RS04525.
- NADP + 2 L-Glutamate <=> NADPH + 2-Oxoglutarate + L-Glutamine + H+ in the cytosol. L-Glutamate:NADP+ oxidoreductase (transaminating) (EC 1.4.1.13), encoded by NI36_RS02210 and NI36_RS02215.
- H2O + ATP + L-Aspartate + L-Glutamine => PPi + AMP + L-Glutamate + 2 H+ + L-Asparagine in the cytosol. L-aspartate:L-glutamine amido-ligase (AMP-forming) (EC 6.3.5.4), no gene assigned.
- ATP + NH3 + L-Glutamate => ADP + Phosphate + L-Glutamine + H+ in the cytosol. L-Glutamate:ammonia ligase (ADP-forming) (EC 6.3.1.2), encoded by NI36_RS06370.
- H2O + L-Asparagine => NH3 + L-Aspartate in the cytosol. L-Asparagine amidohydrolase (EC 3.5.1.1, 3.5.1.38), encoded by NI36_RS07300.
- ATP + L-Aspartate + Citrulline <=> PPi + AMP + 2 H+ + L-Argininosuccinate in the cytosol. L-Citrulline:L-aspartate ligase (AMP-forming) (EC 6.3.4.5), encoded by NI36_RS04545.
- L-Argininosuccinate <=> L-Arginine + Fumarate in the cytosol. 2-(Nomega-L-arginino)succinate arginine-lyase (fumarate-forming) (EC 4.3.2.1), encoded by NI36_RS04540.
- H2O + NAD + L-Alanine <=> NADH + NH3 + Pyruvate + H+ in the cytosol. L-Alanine:NAD+ oxidoreductase (deaminating) (EC 1.4.1.1), encoded by NI36_RS09115 and NI36_RS07090.
- CO2 + L-Alanine => L-Aspartate + H+ in the cytosol. L-aspartate 4-carboxy-lyase (L-alanine-forming) (EC 4.1.1.12), no gene assigned.